Thiamine metabolism in an organism or community that the file does not name
Subsystem of Shewanella_sp_A9_bc55_testmultiplegenomes (TheMEMOLab/SalmonMicrobialGenomeAtlas_SMGA), a genome-scale metabolic model of an organism or community that the file does not name. It holds 7 reactions and 5 genes.
The model file names no subsystems; reactions are grouped by the subsystem or pathway that their identifiers have in BiGG, VMH, KEGG or MetaCyc, so a group may be only a fragment of its pathway.

1. ATP 4 amino 5 hydroxymethyl 2 methylpyrimidine 5 phosphotransferase, EC 2.7.1.49
   ATP + 4-Amino-5-hydroxymethyl-2-methylpyrimidine => H+ + ADP + 4-Amino-2-methyl-5-phosphomethylpyrimidine  (cytosol)
   Genes: Shewanella_sp._A9_bc55__testmultiplegenomes.RAST.CDS.867

2. ATP 4 amino 2 methyl 5 phosphomethylpyrimidine phosphotransferase, EC 2.7.4.7
   ATP + H+ + 4-Amino-2-methyl-5-phosphomethylpyrimidine => ADP + 2-Methyl-4-amino-5-hydroxymethylpyrimidine diphosphate  (cytosol)
   Genes: Shewanella_sp._A9_bc55__testmultiplegenomes.RAST.CDS.867

3. 2 methyl 4 amino 5 hydroxymethylpyrimidine diphosphate 4 methyl 5 2 phosphoethyl thiazole 2 methyl 4 aminopyridine 5 methenyltransferase, EC 2.5.1.3
   4-Methyl-5-(2-phosphoethyl)-thiazole + 2-Methyl-4-amino-5-hydroxymethylpyrimidine diphosphate => Diphosphate + Thiamin monophosphate  (cytosol)
   Genes: Shewanella_sp._A9_bc55__testmultiplegenomes.RAST.CDS.867

4. ATP thiamin phosphate phosphotransferase, EC 2.7.4.16
   ATP + H+ + Thiamin monophosphate => ADP + Thiamine diphosphate  (cytosol)
   Genes: Shewanella_sp._A9_bc55__testmultiplegenomes.RAST.CDS.4342

5. thiamine phosphate diphosphorylase, EC 2.5.1.3
   2 H+ + 2-Methyl-4-amino-5-hydroxymethylpyrimidine diphosphate + 2-(2-Carboxy-4-methylthiazol-5-yl)ethyl phosphate => Diphosphate + CO2 + Thiamin monophosphate  (cytosol)
   Genes: Shewanella_sp._A9_bc55__testmultiplegenomes.RAST.CDS.867

6. thiC gene name, EC 4.1.99.17
   S-Adenosyl-L-methionine + 5-amino-1-(5-phospho-D-ribosyl)imidazole <=> H+ + L-Methionine + Formate + 4-Amino-2-methyl-5-phosphomethylpyrimidine + 5'-Deoxyadenosine + Carbon monoxide  (cytosol)
   Genes: Shewanella_sp._A9_bc55__testmultiplegenomes.RAST.CDS.869 or Shewanella_sp._A9_bc55__testmultiplegenomes.RAST.CDS.868

7. 1 Deoxy D xylulose 5 phosphate pyruvate lyase carboxylating, EC 2.2.1.7
   H+ + Pyruvate + Glyceraldehyde 3-phosphate => CO2 + 1-deoxy-D-xylulose 5-phosphate  (cytosol)
   Genes: Shewanella_sp._A9_bc55__testmultiplegenomes.RAST.CDS.1593